Phenylalanine, tyrosine and tryptophan biosynthesis in Staphylococcus haemolyticus
Subsystem of 1283.980 (emmamglass/PATHGENN), a genome-scale metabolic model of Staphylococcus haemolyticus. It holds 19 reactions and 25 genes.
The model file names no subsystems; reactions are grouped by the subsystem or pathway that their identifiers have in BiGG, VMH, KEGG or MetaCyc, so a group may be only a fragment of its pathway.
The model names genes by KEGG entries, such as ipo:Ilyop_1568. These are probably homologs, not this organism's own genes.

reaction | equation | compartment | EC | gene rule | PMID
L-Arogenate hydro-lyase (decarboxylating) | Pretyrosine + H+ -> L-Phenylalanine + H2O + CO2 | cytosol | 4.2.1.51, 4.2.1.91 | ipo:Ilyop_1568 or ftm:FTM_1575 or sha:SH1037 | -
Shikimate 5-Dehydrogenase | Shikimate + NADP <-> 3-Dehydroshikimate + NADPH + H+ | cytosol | 1.1.1.25, 1.1.1.282 | sha:SH1319 or puv:PUV_21100 or msu:MS0133 | -
3-DEHYDROQUINATE-DEHYDRATASE-RXN | 5-Dehydroquinate <-> H2O + 3-Dehydroshikimate | cytosol | 4.2.1.10 | puv:PUV_21100 or sha:SH2055 | -
ATP:shikimate 3-phosphotransferase | ATP + Shikimate <-> ADP + H+ + 3-phosphoshikimate | cytosol | 2.7.1.71 | sha:SH1378 | -
3-Phosphoshikimate 1-Carboxyvinyltransferase | 3-phosphoshikimate + Phosphoenolpyruvate -> 5-O--1-Carboxyvinyl-3-phosphoshikimate + Phosphate | cytosol | 2.5.1.19 | sha:SH1448 or emg:BBD33_02220 or rar:RIA_1481 | -
Chorismate Synthase | 5-O--1-Carboxyvinyl-3-phosphoshikimate -> Phosphate + Chorismate | cytosol | 4.2.3.5 | shh:ShL2_01329 | -
ANS | L-Glutamine + Chorismate -> Pyruvate + L-Glutamate + Anthranilate + H+ | cytosol | 4.1.3.27 | sha:SH1542 or sha:SH1541 | -
ANPRT | Anthranilate + PRPP -> N-5-phosphoribosyl-anthranilate + PPi + H+ | cytosol | 2.4.2.18 | daa:AKL17_1428 or sha:SH1540 | -
Pra Isomerase | N-5-phosphoribosyl-anthranilate <-> 1-(2-carboxyphenylamino)-1-deoxyribulose 5-phosphate | cytosol | 5.3.1.24 | sha:SH1538 | -
1-(2-Carboxyphenylamino)-1-deoxy-D-ribulose-5-phosphate | H+ + 1-(2-carboxyphenylamino)-1-deoxyribulose 5-phosphate -> H2O + CO2 + Indoleglycerol phosphate | cytosol | 4.1.1.48 | sha:SH1539 | -
(1S,2R)-1-C-(Indol-3-Yl)Glycerol 3-Phosphate D-Glyceraldehyde-3-Phosphate-Lyase | Indoleglycerol phosphate <-> indol + Glyceraldehyde3-phosphate | cytosol | 4.1.2.8, 4.2.1.20 | sha:SH1537 or sha:SH1536 | -
L-Serine hydro-lyase (adding indoleglycerol-phosphate) | L-Serine + indol -> L-Tryptophan + H2O | cytosol | 4.2.1.122, 4.2.1.20 | sha:SH1537 or sha:SH1536 | -
Chorismate Pyruvate-Lyase (Amino-Accepting; Anthranilate-Forming) | NH3 + Chorismate -> H2O + Pyruvate + H+ + Anthranilate | cytosol | 4.1.3.27 | sha:SH1542 or sha:SH1541 | -
Chorismate Mutase | Chorismate -> Prephenate | cytosol | 5.4.99.5 | sha:SH1278 or sha:SH1185 | -
Prephenate Dehydratase | Prephenate + H+ -> Phenylpyruvate + H2O + CO2 | cytosol | 4.2.1.51, 4.2.1.91 | ipo:Ilyop_1568 or ftm:FTM_1575 or sha:SH1037 | -
Prephenate Dehydrogenase | NAD + Prephenate -> NADH + CO2 + p-hydroxyphenylpyruvate | cytosol | 1.3.1.12 | sha:SH1544 | -
L-arogenate:2-oxoglutarate aminotransferase | Oxaloacetate + Pretyrosine <-> L-Aspartate + Prephenate | cytosol | 2.6.1.57, 2.6.1.78 | mdv:C5Q96_00430 | -
Dahpsyn-Rxn.N | H2O + Phosphoenolpyruvate + D-Erythrose4-phosphate -> DAHP + Phosphate | cytosol | 2.5.1.54, 4.1.2.15 | sha:SH1185 | -
3-Dehydroquinate-Synthase-Rxn.D | DAHP -> Phosphate + 5-Dehydroquinate | cytosol | 4.2.3.4 | sha:SH1447 | -